G in an organism or community that the file does not name
Subsystem of model (LabFisUFV/KmarxianusEthanol), a genome-scale metabolic model of an organism or community that the file does not name. It holds 108 reactions and 107 genes.

- prot_pool => prot_W0T2N2 in the cytoplasm. usage_prot_W0T2N2, encoded by KLMA_10053.
- prot_pool => prot_W0T3H5 in the cytoplasm. usage_prot_W0T3H5, encoded by KLMA_10540.
- prot_pool => prot_W0T3N4 in the cytoplasm. usage_prot_W0T3N4, encoded by KLMA_10036.
- prot_pool => prot_W0T3P9 in the cytoplasm. usage_prot_W0T3P9, encoded by KLMA_10051.
- prot_pool => prot_W0T415 in the cytoplasm. usage_prot_W0T415, encoded by KLMA_10695.
- prot_pool => prot_W0T4D8 in the cytoplasm. usage_prot_W0T4D8, encoded by KLMA_20004.
- prot_pool => prot_W0T4E8 in the cytoplasm. usage_prot_W0T4E8, encoded by KLMA_10658.
- prot_pool => prot_W0T4F5 in the cytoplasm. usage_prot_W0T4F5, encoded by KLMA_10663.
- prot_pool => prot_W0T4H7 in the cytoplasm. usage_prot_W0T4H7, encoded by KLMA_10316.
- prot_pool => prot_W0T4J4 in the cytoplasm. usage_prot_W0T4J4, encoded by KLMA_10341.
- prot_pool => prot_W0T4N3 in the cytoplasm. usage_prot_W0T4N3, encoded by KLMA_10386.
- prot_pool => prot_W0T4R5 in the cytoplasm. usage_prot_W0T4R5, encoded by KLMA_10763.
- prot_pool => prot_W0T5E0 in the cytoplasm. usage_prot_W0T5E0, encoded by KLMA_10414.
- prot_pool => prot_W0T5M1 in the cytoplasm. usage_prot_W0T5M1, encoded by KLMA_20262.
- prot_pool => prot_W0T5N8 in the cytoplasm. usage_prot_W0T5N8, encoded by KLMA_10514.
- prot_pool => prot_W0T5P5 in the cytoplasm. usage_prot_W0T5P5, encoded by KLMA_10519.
- prot_pool => prot_W0T6D1 in the cytoplasm. usage_prot_W0T6D1, encoded by KLMA_20165.
- prot_pool => prot_W0T6I8 in the cytoplasm. usage_prot_W0T6I8, encoded by KLMA_20779.
- prot_pool => prot_W0T6Q1 in the cytoplasm. usage_prot_W0T6Q1, encoded by KLMA_20637.
- prot_pool => prot_W0T6R3 in the cytoplasm. usage_prot_W0T6R3, encoded by KLMA_20290.
- prot_pool => prot_W0T6S6 in the cytoplasm. usage_prot_W0T6S6, encoded by KLMA_20305.
- prot_pool => prot_W0T6V3 in the cytoplasm. usage_prot_W0T6V3, encoded by KLMA_30042.
- prot_pool => prot_W0T6W1 in the cytoplasm. usage_prot_W0T6W1, encoded by KLMA_20098.
- prot_pool => prot_W0T704 in the cytoplasm. usage_prot_W0T704, encoded by KLMA_20752.
- prot_pool => prot_W0T723 in the cytoplasm. usage_prot_W0T723, encoded by KLMA_20158.
- prot_pool => prot_W0T760 in the cytoplasm. usage_prot_W0T760, encoded by KLMA_20193.
- prot_pool => prot_W0T771 in the cytoplasm. usage_prot_W0T771, encoded by KLMA_10317.
- prot_pool => prot_W0T776 in the cytoplasm. usage_prot_W0T776, encoded by KLMA_20208.
- prot_pool => prot_W0T7C4 in the cytoplasm. usage_prot_W0T7C4, encoded by KLMA_30227.
- prot_pool => prot_W0T7G1 in the cytoplasm. usage_prot_W0T7G1, encoded by KLMA_30267.
- prot_pool => prot_W0T7G3 in the cytoplasm. usage_prot_W0T7G3, encoded by KLMA_30035.
- prot_pool => prot_W0T7H6 in the cytoplasm. usage_prot_W0T7H6, encoded by KLMA_30282.
- prot_pool => prot_W0T7K9 in the cytoplasm. usage_prot_W0T7K9, encoded by KLMA_10462.
- prot_pool => prot_W0T7L9 in the cytoplasm. usage_prot_W0T7L9, encoded by KLMA_30327.
- prot_pool => prot_W0T7U4 in the cytoplasm. usage_prot_W0T7U4, encoded by KLMA_10547.
- prot_pool => prot_W0T7V9 in the cytoplasm. usage_prot_W0T7V9, encoded by KLMA_30412.
- prot_pool => prot_W0T853 in the cytoplasm. usage_prot_W0T853, encoded by KLMA_30305.
- prot_pool => prot_W0T867 in the cytoplasm. usage_prot_W0T867, encoded by KLMA_20795.
- prot_pool => prot_W0T8A7 in the cytoplasm. usage_prot_W0T8A7, encoded by KLMA_10682.
- prot_pool => prot_W0T8D8 in the cytoplasm. usage_prot_W0T8D8, encoded by KLMA_10717.
- prot_pool => prot_W0T8F2 in the cytoplasm. usage_prot_W0T8F2, encoded by KLMA_20643.
- prot_pool => prot_W0T8L9 in the cytoplasm. usage_prot_W0T8L9, encoded by KLMA_30088.
- prot_pool => prot_W0T8N1 in the cytoplasm. usage_prot_W0T8N1, encoded by KLMA_30687.
- prot_pool => prot_W0T8N7 in the cytoplasm. usage_prot_W0T8N7, encoded by KLMA_30485.
- prot_pool => prot_W0T8T2 in the cytoplasm. usage_prot_W0T8T2, encoded by KLMA_20768.
- prot_pool => prot_W0T965 in the cytoplasm. usage_prot_W0T965, encoded by KLMA_20181.
- prot_pool => prot_W0T997 in the cytoplasm. usage_prot_W0T997, encoded by KLMA_40178.
- prot_pool => prot_W0T9E0 in the cytoplasm. usage_prot_W0T9E0, encoded by KLMA_40218.
- prot_pool => prot_W0T9E2 in the cytoplasm. usage_prot_W0T9E2, encoded by KLMA_20256.
- prot_pool => prot_W0T9I4 in the cytoplasm. usage_prot_W0T9I4, encoded by KLMA_40046.
- prot_pool => prot_W0T9W3 in the cytoplasm. usage_prot_W0T9W3, encoded by KLMA_40388.
- prot_pool => prot_W0T9X0 in the cytoplasm. usage_prot_W0T9X0, encoded by KLMA_30523.
- prot_pool => prot_W0TA94 in the cytoplasm. usage_prot_W0TA94, encoded by KLMA_20566.
- prot_pool => prot_W0TAH8 in the cytoplasm. usage_prot_W0TAH8, encoded by KLMA_40019.
- prot_pool => prot_W0TAL0 in the cytoplasm. usage_prot_W0TAL0, encoded by KLMA_30526.
- prot_pool => prot_W0TAT2 in the cytoplasm. usage_prot_W0TAT2, encoded by KLMA_20751.
- prot_pool => prot_W0TAZ8 in the cytoplasm. usage_prot_W0TAZ8, encoded by KLMA_40571.
- prot_pool => prot_W0TB51 in the cytoplasm. usage_prot_W0TB51, encoded by KLMA_50183.
- prot_pool => prot_W0TBD3 in the cytoplasm. usage_prot_W0TBD3, encoded by KLMA_30099.
- prot_pool => prot_W0TBN1 in the cytoplasm. usage_prot_W0TBN1, encoded by KLMA_40404.
- prot_pool => prot_W0TBQ2 in the cytoplasm. usage_prot_W0TBQ2, encoded by KLMA_30234.
- prot_pool => prot_W0TBW1 in the cytoplasm. usage_prot_W0TBW1, encoded by KLMA_50231.
- prot_pool => prot_W0TC09 in the cytoplasm. usage_prot_W0TC09, encoded by KLMA_50533.
- prot_pool => prot_W0TC53 in the cytoplasm. usage_prot_W0TC53, encoded by KLMA_50573.
- prot_pool => prot_W0TC58 in the cytoplasm. usage_prot_W0TC58, encoded by KLMA_50578.
- prot_pool => prot_W0TCC3 in the cytoplasm. usage_prot_W0TCC3, encoded by KLMA_50024.
- prot_pool => prot_W0TCQ2 in the cytoplasm. usage_prot_W0TCQ2, encoded by KLMA_50139.
- prot_pool => prot_W0TCR9 in the cytoplasm. usage_prot_W0TCR9, encoded by KLMA_60131.
- prot_pool => prot_W0TDD9 in the cytoplasm. usage_prot_W0TDD9, encoded by KLMA_40115.
- prot_pool => prot_W0TDE8 in the cytoplasm. usage_prot_W0TDE8, encoded by KLMA_50434.
- prot_pool => prot_W0TDE9 in the cytoplasm. usage_prot_W0TDE9, encoded by KLMA_40125.
- prot_pool => prot_W0TDH9 in the cytoplasm. usage_prot_W0TDH9, encoded by KLMA_50197.
- prot_pool => prot_W0TDL3 in the cytoplasm. usage_prot_W0TDL3, encoded by KLMA_50232.
- prot_pool => prot_W0TDL8 in the cytoplasm. usage_prot_W0TDL8, encoded by KLMA_60451.
- prot_pool => prot_W0TDM8 in the cytoplasm. usage_prot_W0TDM8, encoded by KLMA_60461.
- prot_pool => prot_W0TDP8 in the cytoplasm. usage_prot_W0TDP8, encoded by KLMA_40220.
- prot_pool => prot_W0TDT2 in the cytoplasm. usage_prot_W0TDT2, encoded by KLMA_60219.
- prot_pool => prot_W0TE06 in the cytoplasm. usage_prot_W0TE06, encoded by KLMA_70014.
- prot_pool => prot_W0TE22 in the cytoplasm. usage_prot_W0TE22, encoded by KLMA_70034.
- prot_pool => prot_W0TE67 in the cytoplasm. usage_prot_W0TE67, encoded by KLMA_40365.
- prot_pool => prot_W0TE88 in the cytoplasm. usage_prot_W0TE88, encoded by KLMA_60077.
- prot_pool => prot_W0TE99 in the cytoplasm. usage_prot_W0TE99, encoded by KLMA_60087.
- prot_pool => prot_W0TEH1 in the cytoplasm. usage_prot_W0TEH1, encoded by KLMA_60464.
- prot_pool => prot_W0TEK8 in the cytoplasm. usage_prot_W0TEK8, encoded by KLMA_50592.
- prot_pool => prot_W0TEV0 in the cytoplasm. usage_prot_W0TEV0, encoded by KLMA_60317.
- prot_pool => prot_W0TEY4 in the cytoplasm. usage_prot_W0TEY4, encoded by KLMA_70354.
- prot_pool => prot_W0TEZ4 in the cytoplasm. usage_prot_W0TEZ4, encoded by KLMA_60075.
- prot_pool => prot_W0TF02 in the cytoplasm. usage_prot_W0TF02, encoded by KLMA_70082.
- prot_pool => prot_W0TF41 in the cytoplasm. usage_prot_W0TF41, encoded by KLMA_70404.
- prot_pool => prot_W0TF55 in the cytoplasm. usage_prot_W0TF55, encoded by KLMA_60412.
- prot_pool => prot_W0TFE1 in the cytoplasm. usage_prot_W0TFE1, encoded by KLMA_80026.
- prot_pool => prot_W0TFF9 in the cytoplasm. usage_prot_W0TFF9, encoded by KLMA_80051.
- prot_pool => prot_W0TFG2 in the cytoplasm. usage_prot_W0TFG2, encoded by KLMA_60275.
- prot_pool => prot_W0TFL8 in the cytoplasm. usage_prot_W0TFL8, encoded by KLMA_60542.
- prot_pool => prot_W0TFP1 in the cytoplasm. usage_prot_W0TFP1, encoded by KLMA_50260.
- prot_pool => prot_W0TG87 in the cytoplasm. usage_prot_W0TG87, encoded by KLMA_80049.
- prot_pool => prot_W0TGJ9 in the cytoplasm. usage_prot_W0TGJ9, encoded by KLMA_80174.
- prot_pool => prot_W0TH65 in the cytoplasm. usage_prot_W0TH65, encoded by KLMA_70313.
- prot_pool => prot_W0THQ0 in the cytoplasm. usage_prot_W0THQ0, encoded by KLMA_80015.
- prot_pool => prot_W0THR2 in the cytoplasm. usage_prot_W0THR2, encoded by KLMA_60378.
- prot_pool => prot_W0THT4 in the cytoplasm. usage_prot_W0THT4, encoded by KLMA_80322.
- prot_pool => prot_W0TI50 in the cytoplasm. usage_prot_W0TI50, encoded by KLMA_90009.
- prot_pool => prot_W0TI58 in the cytoplasm. usage_prot_W0TI58, encoded by KLMA_80200.
- prot_pool => prot_W0TIH4 in the cytoplasm. usage_prot_W0TIH4, encoded by KLMA_70086.
- prot_pool => prot_W0TJU3 in the cytoplasm. usage_prot_W0TJU3, encoded by KLMA_80113.
- prot_pool => prot_W0TKF9 in the cytoplasm. usage_prot_W0TKF9, encoded by KLMA_80348.
- prot_pool => prot_standard in the cytoplasm. usage_prot_standard, encoded by standard.
Boundary reactions, cytoplasm, enters the system: prot_pool.